No description (dengxiao01/model_contorl): Purine metabolism
Organism: Streptomyces coelicolor A3(2)
3 reactions and 3 genes.
The model file names no subsystems; reactions are grouped by the subsystem or pathway that their identifiers have in BiGG, VMH, KEGG or MetaCyc, so a group may be only a fragment of its pathway.

1. mnxr107498, EC 3.5.2.5
   H(+) + allantoate <=> (S)-allantoin + H2O  (generic compartment 1)
   Genes: allB;SCO6247;SCAH10.12;STAH10.12

2. mnxr192576, EC 6.3.2.6
   (2S)-2-[5-amino-1-(5-phospho-beta-D-ribosyl)imidazole-4-carboxamido]succinate + 2 H(+) + ADP + phosphate <=> L-aspartate + ATP + 5-amino-1-(5-phospho-D-ribosyl)imidazole-4-carboxylate  (generic compartment 1)
   Genes: purC;SCO4071;SCD25.07

3. mnxr95444, EC 4.6.1.1
   diphosphate + 3',5'-cyclic AMP <=> ATP  (generic compartment 1)
   Genes: cya;SCO4928;SCK13.20

Genes: allB;SCO6247;SCAH10.12;STAH10.12, purC;SCO4071;SCD25.07, cya;SCO4928;SCK13.20